# Cardiolipin Biosynthesis CL(16:1(9Z)/20:3(11Z,14Z,17Z)/20:4(5Z,8Z,11Z,14Z)/22:5(4Z,7Z,10Z,13Z,16Z)) (SMP0641907)

Organism: Rattus norvegicus
Category: Metabolite Pathway / Metabolic

## Summary
Cardiolipin (CL) is an important component of the inner mitochondrial membrane where it constitutes about 20% of the total lipid composition. It is essential for the optimal function of numerous enzymes that are involved in mitochondrial energy metabolism (Wikipedia). Cardiolipin biosynthesis occurs mainly in the mitochondria, but there also exists an alternative synthesis route for CDP-diacylglycerol that takes place in the endoplasmic reticulum. This second route may supplement this pathway. All membrane-localized enzymes are coloured dark green in the image. First, dihydroxyacetone phosphate (or glycerone phosphate) from glycolysis is used by the cytosolic enzyme glycerol-3-phosphate dehydrogenase [NAD(+)] to synthesize sn-glycerol 3-phosphate. Second, the mitochondrial outer membrane enzyme glycerol-3-phosphate acyltransferase esterifies an acyl-group to the sn-1 position of sn-glycerol 3-phosphate to form 1-acyl-sn-glycerol 3-phosphate (lysophosphatidic acid or LPA). Third, the enzyme 1-acyl-sn-glycerol-3-phosphate acyltransferase converts LPA into phosphatidic acid (PA or 1,2-diacyl-sn-glycerol 3-phosphate) by esterifying an acyl-group to the sn-2 position of the glycerol backbone. PA is then transferred to the inner mitochondrial membrane to continue cardiolipin synthesis. Fourth, magnesium-dependent phosphatidate cytidylyltransferase catalyzes the conversion of PA into CDP-diacylglycerol. Fifth, CDP-diacylglycerol--glycerol-3-phosphate 3-phosphatidyltransferase synthesizes phosphatidylglycerophosphate (PGP). Sixth, phosphatidylglycerophosphatase and protein-tyrosine phosphatase dephosphorylates PGP to form phosphatidylglycerol (PG). Last, cardiolipin synthase catalyzes the synthesis of cardiolipin by transferring a phosphatidyl group from a second CDP-diacylglycerol to PG. It requires a divalent metal cation cofactor.

## References
PMID 15057822, PMID 22673903, PMID 15489334, PMID 15632090